ecoli_k12 (kshitijtandon/fisabio-gapseq-workshop): Escherichia coli serotype O:1B/Salmonella enterica serotype O:42 O antigen biosynthesis
Organism: an organism or community that the file does not name
4 reactions and 2 genes.

1. UDP-N-acetyl-D-glucosamine 2-epimerase (rxn00292_c0), EC 5.1.3.14
   H2O + UDP-N-acetylglucosamine -> UDP + N-Acetyl-D-mannosamine  (cytosol)
   Genes: YP_026253.1

2. UDP-N-acetyl-D-glucosamine 2-epimerase (rxn00297_c0), EC 5.1.3.14
   UDP-N-acetylglucosamine <-> UDP-N-acetyl-D-mannosamine  (cytosol)
   Genes: YP_026253.1

3. N-acetyl-D-mannosamine N-acetylmannosaminohydrolase (rxn01953_c0), EC 5.1.3.14
   H2O + UDP-N-acetyl-D-mannosamine -> UDP + N-Acetyl-D-mannosamine  (cytosol)
   Genes: YP_026253.1

4. UDP-N-acetyl-D-glucosamine:undecaprenyl-phosphate N-acetyl-D-glucosamine phosphotransferase (rxn08040_c0), EC 2.7.8.33
   UDP-N-acetylglucosamine + Undecaprenylphosphate <-> UMP + Undecaprenyl diphospho N-acetyl-glucosamine  (cytosol)
   Genes: NP_418231.1

Genes: YP_026253.1, NP_418231.1